Geobacter metallireducens GS-15 SEED model (ModelSEED/ProjectNotebooks): Thiamin biosynthesis
Organism: Geobacter metallireducens
5 reactions and 5 genes.

1. 4-amino-5-hydroxymethyl-2-methylpyrimidine synthetase (rxn09997)
   H2O + AIR <-> 0.5 O2 + Phosphate + 2 H+ + Glycolaldehyde + Toxopyrimidine  (cytosol)
   Genes: (peg.3142) or (peg.499)

2. ATP:4-amino-5-hydroxymethyl-2-methylpyrimidine 5-phosphotransferase (rxn02484), EC 2.7.1.49
   ATP + Toxopyrimidine <-> ADP + 4-Amino-5-phosphomethyl-2-methylpyrimidine  (cytosol)
   Genes: peg.3141

3. ATP:4-amino-2-methyl-5-phosphomethylpyrimidine phosphotransferase (rxn03108), EC 2.7.4.7
   ATP + 4-Amino-5-phosphomethyl-2-methylpyrimidine <-> ADP + 4-Amino-2-methyl-5-diphosphomethylpyrimidine  (cytosol)
   Genes: peg.3141

4. 2-Methyl-4-amino-5-hydroxymethylpyrimidine-diphosphate:4-methyl-5- (rxn02305), EC 2.5.1.3
   H+ + 4-Methyl-5--2-phosphoethyl-thiazole + 4-Amino-2-methyl-5-diphosphomethylpyrimidine <-> PPi + Thiamine phosphate  (cytosol)
   Genes: (peg.3141) or (peg.3167)

5. ATP:thiamin-phosphate phosphotransferase (rxn00438), EC 2.7.4.16
   ATP + Thiamine phosphate <-> ADP + TPP  (cytosol)
   Genes: peg.2447

Genes: peg.2447, peg.3141, peg.3167, peg.3142, peg.499